Arginine and proline metabolism in an organism or community that the file does not name
Subsystem of GCF_964242455.1 (pascalaldo/bigg_models_data), a genome-scale metabolic model of an organism or community that the file does not name. It holds 20 reactions and 17 genes.
The model file names no subsystems; reactions are grouped by the subsystem or pathway that their identifiers have in BiGG, VMH, KEGG or MetaCyc, so a group may be only a fragment of its pathway.

1. Acetylornithine deacetylase, EC 3.5.1.14, 3.5.1.16
   N2-Acetyl-L-ornithine + H2O -> Acetate + Ornithine  (cytosol)
   Genes: CLOINNGCF_964242455_06630

2. Ornithine carbamoyltransferase, EC 2.1.3.3
   Carbamoyl phosphate + Ornithine <-> L-Citrulline + H+ + Phosphate  (cytosol)
   Genes: CLOINNGCF_964242455_13335

3. Argininosuccinate synthase, EC 6.3.4.5
   L-Aspartate + ATP + L-Citrulline -> AMP + N(omega)-(L-Arginino)succinate + H+ + Diphosphate  (cytosol)
   Genes: CLOINNGCF_964242455_13365

4. Argininosuccinate lyase, EC 4.3.2.1
   N(omega)-(L-Arginino)succinate <-> L-Arginine + Fumarate  (cytosol)
   Genes: CLOINNGCF_964242455_13360

5. Acetylornithine transaminase, EC 2.6.1.11
   N2-Acetyl-L-ornithine + 2-Oxoglutarate <-> N-Acetyl-L-glutamate 5-semialdehyde + L-Glutamate  (cytosol)
   Genes: CLOINNGCF_964242455_13340

6. N-acetyl-g-glutamyl-phosphate reductase, EC 1.2.1.38
   N-Acetyl-L-glutamate 5-semialdehyde + Nicotinamide adenine dinucleotide phosphate + Phosphate <-> N-Acetyl-L-glutamyl 5-phosphate + H+ + Nicotinamide adenine dinucleotide phosphate - reduced  (cytosol)
   Genes: CLOINNGCF_964242455_13355

7. N-acetylglutamate synthase, EC 2.3.1.1
   Acetyl-CoA + L-Glutamate -> N-Acetyl-L-glutamate + Coenzyme A + H+  (cytosol)
   Genes: CLOINNGCF_964242455_13350

8. Acetylglutamate kinase, EC 2.7.2.8
   N-Acetyl-L-glutamate + ATP -> N-Acetyl-L-glutamyl 5-phosphate + ADP  (cytosol)
   Genes: CLOINNGCF_964242455_13345

9. Glutamate 5-kinase, EC 2.7.2.11
   ATP + L-Glutamate -> ADP + L-Glutamate 5-phosphate  (cytosol)
   Genes: CLOINNGCF_964242455_17310

10. Glutamate-5-semialdehyde dehydrogenase, EC 1.2.1.41
   L-Glutamate 5-phosphate + H+ + Nicotinamide adenine dinucleotide phosphate - reduced -> L-Glutamate 5-semialdehyde + Nicotinamide adenine dinucleotide phosphate + Phosphate  (cytosol)
   Genes: CLOINNGCF_964242455_17315

11. L-glutamate 5-semialdehyde dehydratase (spontaneous)
   L-Glutamate 5-semialdehyde -> 1-Pyrroline-5-carboxylate + H2O + H+  (cytosol)
   Genes: none (spontaneous)

12. Pyrroline-5-carboxylate reductase, EC 1.5.1.2
   1-Pyrroline-5-carboxylate + 2 H+ + Nicotinamide adenine dinucleotide phosphate - reduced -> Nicotinamide adenine dinucleotide phosphate + L-Proline  (cytosol)
   Genes: CLOINNGCF_964242455_16325 or CLOINNGCF_964242455_17270

13. Pyrroline-5-carboxylate reductase(nadh), EC 1.5.1.2, 1.5.99.8
   1-Pyrroline-5-carboxylate + 2 H+ + Nicotinamide adenine dinucleotide - reduced -> Nicotinamide adenine dinucleotide + L-Proline  (cytosol)
   Genes: CLOINNGCF_964242455_16325 or CLOINNGCF_964242455_17270

14. Agmatinase, EC 3.5.3.11
   Agmatine + H2O -> Putrescine + Urea  (cytosol)

15. Putrescine Transaminase, EC 2.6.1.29, 2.6.1.82
   2-Oxoglutarate + Putrescine -> 4-Aminobutanal + L-Glutamate  (cytosol)

16. Aminobutyraldehyde dehydrogenase, EC 1.2.1.-, 1.2.1.19, 1.2.1.3
   4-Aminobutanal + H2O + Nicotinamide adenine dinucleotide -> 4-Aminobutanoate + 2 H+ + Nicotinamide adenine dinucleotide - reduced  (cytosol)
   Genes: CLOINNGCF_964242455_09245

17. Aminopeptidase (pro-gly)
   H2O + L-Prolinylglycine -> Glycine + L-Proline  (cytosol)
   Genes: CLOINNGCF_964242455_14945

18. Carbamoyl-phosphate synthase (glutamine-hydrolysing), EC 6.3.5.5
   2 ATP + L-Glutamine + H2O + Bicarbonate -> 2 ADP + Carbamoyl phosphate + L-Glutamate + 2 H+ + Phosphate  (cytosol)
   Genes: CLOINNGCF_964242455_13370 or (CLOINNGCF_964242455_13665 and CLOINNGCF_964242455_13670)

19. L hydroxyproline reductase  NADP, EC 1.5.1.12, 1.5.1.2
   L 1 Pyrroline 3 hydroxy 5 carboxylate + 2 H+ + Nicotinamide adenine dinucleotide phosphate - reduced <-> Trans 4 Hydroxy L proline + Nicotinamide adenine dinucleotide phosphate  (cytosol)
   Genes: CLOINNGCF_964242455_16325

20. Trans-4-Hydroxy-L-proline:NAD+ 5-oxidoreductase Arginine and proline metabolism EC:1.5.1.2, EC 1.5.1.12
   Trans 4 Hydroxy L proline + Nicotinamide adenine dinucleotide <-> L 1 Pyrroline 3 hydroxy 5 carboxylate + 2 H+ + Nicotinamide adenine dinucleotide - reduced  (cytosol)
   Genes: CLOINNGCF_964242455_16325